Cardiolipin Biosynthesis CL(18:4(6Z,9Z,12Z,15Z)/22:5(4Z,7Z,10Z,13Z,16Z)/16:0/20:4(5Z,8Z,11Z,14Z)) (SMP0661036)

Organism: Rattus norvegicus
Category: Metabolite Pathway / Metabolic

Summary
Cardiolipin (CL) is an important component of the inner mitochondrial membrane where it constitutes about 20% of the total lipid composition. It is essential for the optimal function of numerous enzymes that are involved in mitochondrial energy metabolism (Wikipedia). Cardiolipin biosynthesis occurs mainly in the mitochondria, but there also exists an alternative synthesis route for CDP-diacylglycerol that takes place in the endoplasmic reticulum. This second route may supplement this pathway. All membrane-localized enzymes are coloured dark green in the image. First, dihydroxyacetone phosphate (or glycerone phosphate) from glycolysis is used by the cytosolic enzyme glycerol-3-phosphate dehydrogenase [NAD(+)] to synthesize sn-glycerol 3-phosphate. Second, the mitochondrial outer membrane enzyme glycerol-3-phosphate acyltransferase esterifies an acyl-group to the sn-1 position of sn-glycerol 3-phosphate to form 1-acyl-sn-glycerol 3-phosphate (lysophosphatidic acid or LPA). Third, the enzyme 1-acyl-sn-glycerol-3-phosphate acyltransferase converts LPA into phosphatidic acid (PA or 1,2-diacyl-sn-glycerol 3-phosphate) by esterifying an acyl-group to the sn-2 position of the glycerol backbone. PA is then transferred to the inner mitochondrial membrane to continue cardiolipin synthesis. Fourth, magnesium-dependent phosphatidate cytidylyltransferase catalyzes the conversion of PA into CDP-diacylglycerol. Fifth, CDP-diacylglycerol--glycerol-3-phosphate 3-phosphatidyltransferase synthesizes phosphatidylglycerophosphate (PGP). Sixth, phosphatidylglycerophosphatase and protein-tyrosine phosphatase dephosphorylates PGP to form phosphatidylglycerol (PG). Last, cardiolipin synthase catalyzes the synthesis of cardiolipin by transferring a phosphatidyl group from a second CDP-diacylglycerol to PG. It requires a divalent metal cation cofactor.

References
PMID 15057822, PMID 22673903, PMID 15489334, PMID 15632090